One subsystem of BT (cumbof/muODE), a genome-scale metabolic model of an organism or community that the file does not name: 21 reactions and 6 genes.

reaction | equation | compartment | EC | gene rule | PMID
acetyl-CoA:phosphate acetyltransferase | Phosphate + Acetyl-CoA <=> CoA + Acetylphosphate | cytosol | 2.3.1.8 | CP092641_1_1579 | -
ATP:acetate phosphotransferase | ATP + Acetate <=> ADP + Acetylphosphate | cytosol | 2.7.2.1 | CP092641_1_1580 or CP092641_1_3420 | -
Ethanol:NAD+ oxidoreductase | NAD + Ethanol <=> H+ + NADH + Acetaldehyde | cytosol | 1.1.1.1 | CP092641_1_1662 | -
Glycerol:NAD+ oxidoreductase | NAD + Glycerol <=> H+ + NADH + D-Glyceraldehyde | cytosol | 1.1.1.21 | CP092641_1_1662 or CP092641_1_4116 or CP092641_1_533 | -
ATP:propanoate phosphotransferase | ATP + Propionate <=> ADP + Propionyl phosphate | cytosol | 2.7.2.15, 2.7.2.1 | CP092641_1_1580 or CP092641_1_3420 | -
Retinol:NAD+ oxidoreductase | NAD + Retinol <=> H+ + NADH + Retinal | cytosol | 1.1.1.1 | CP092641_1_1662 | -
(R)-Mevalonate:NAD+ oxidoreductase | NADH + Mevaldate => NAD + Mevalonic acid | cytosol | 1.1.1.1 | CP092641_1_1662 | -
Propane-1,3-diol:NAD+ 1-oxidoreductase | H+ + NADH + Propanal <=> NAD + Optal | cytosol | 1.1.1.1 | CP092641_1_1662 | -
Phenylethylalcohol:NAD+ oxidoreductase | NAD + 2-phenylethanol <=> H+ + NADH + alpha-Tolualdehyde | cytosol | 1.1.1.1 | CP092641_1_1662 | -
4-Hydroxyphenylethanol:NAD+ oxidoreductase | NAD + Tyrosol <=> H+ + NADH + 4-Hydroxyphenylacetaldehyde | cytosol | 1.1.1.1 | CP092641_1_1662 | -
rxn03282 | NAD + 5beta-Cholestane-3alpha,7alpha,26-triol <=> H+ + NADH + 3alpha,7alpha-Dihydroxy-5beta-cholestan-26-al | cytosol | 1.1.1.1 | CP092641_1_1662 | -
3,4-Dihydroxyphenylethyleneglycol:NAD+ oxidoreductase | NAD + 3,4-Dihydroxyphenylethyleneglycol <=> H+ + NADH + 3,4-Dihydroxymandelaldehyde | cytosol | 1.1.1.1 | CP092641_1_1662 | -
3-Methylbutanol:NAD(P) oxidoreductase | NAD + Isoamyl alcohol <=> H+ + NADH + 3-Methylbutanal | cytosol | 1.1.1.1 | CP092641_1_1662 | -
1-hydroxymethylnaphthalene:NAD+ oxidoreductase | NAD + 1-Naphthalenemethanol <=> H+ + NADH + 1-Naphthaldehyde | cytosol | 1.1.1.1 | CP092641_1_1662 | -
(2-naphthyl)methanol:NAD+ oxidoreductase | NAD + (2-Naphthyl)methanol <=> H+ + NADH + 2-Naphthaldehyde | cytosol | 1.1.1.1 | CP092641_1_1662 | -
Trichloroethanol:NAD+ oxidoreductase | H+ + NADH + Chloral hydrate => H2O + NAD + Trichloroethanol | cytosol | 1.1.1.1 | CP092641_1_1662 | -
alcophosphamide:NAD+ oxidoreductase | H+ + NADH + Aldophosphamide <=> NAD + Alcophosphamide | cytosol | 1.1.1.1 | CP092641_1_1662 | -
2-phenyl-1,3-propanediol monocarbamate:NAD+ oxidoreductase | NAD + 2-Phenyl-1,3-propanediol monocarbamate <=> H+ + NADH + 3-Carbamoyl-2-phenylpropionaldehyde | cytosol | 1.1.1.1 | CP092641_1_1662 | -
4-hydroxy-5-phenyltetrahydro-1,3-oxazin-2-one:NAD+ oxidoreductase | NAD + 4-Hydroxy-5-phenyltetrahydro-1,3-oxazin-2-one <=> H+ + NADH + 5-Phenyl-1,3-oxazinane-2,4-dione | cytosol | 1.1.1.1 | CP092641_1_1662 | -
trans-3-Chloro-2-propene-1-ol:NAD+ oxidoreductase | NAD + trans-3-Chloro-2-propene-1-ol <=> H+ + NADH + 3-Chloroallyl aldehyde | cytosol | 1.1.1.1 | CP092641_1_1662 | -
cis-3-Chloro-2-propene-1-ol:NAD+ oxidoreductase | NAD + cis-3-Chloro-2-propene-1-ol <=> H+ + NADH + cis-3-Chloroallyl aldehyde | cytosol | 1.1.1.1 | CP092641_1_1662 | -

Subsystem: ethanolamine utilization